Glycolysis / Gluconeogenesis in Escherichia coli O104:H4 str. 2009EL-2050 (genome 1134782.3)
Subsystem of BiGGr 1134782_3, a genome-scale metabolic model of Escherichia coli O104:H4 str. 2009EL-2050 (genome 1134782.3). It holds 18 reactions and 32 genes.
The model file names no subsystems; reactions are grouped by the subsystem or pathway that their identifiers have in BiGG, VMH, KEGG or MetaCyc, so a group may be only a fragment of its pathway.

- D-glucopyranose 1-phosphate(2-) + H2O => D-glucopyranose + phosphate in the cytosol. Glucose-1-phosphatase (EC 3.1.3.10), encoded by DHOJBIPI_01600 or DHOJBIPI_04889 or DHOJBIPI_00006.
- ATP(4-) + D-glucopyranose => ADP(3-) + D-glucopyranose 6-phosphate(2-) + hydron in the cytosol. hexokinase (D-glucose:ATP) (EC 2.7.1.1, 2.7.1.2), encoded by DHOJBIPI_01499.
- ADP(3-) + hydron + phosphonatoenolpyruvate => ATP(4-) + pyruvate in the cytosol. pyruvate kinase (EC 2.7.1.40), encoded by DHOJBIPI_02127 or DHOJBIPI_02360.
- ATP(4-) + D-glucopyranose 1-phosphate(2-) + hydron => ADP alpha-D-glucoside(2-) + diphosphate(3-) in the cytosol. glucose-1-phosphate adenylyltransferase (EC 2.7.7.27), encoded by DHOJBIPI_00379.
- ATP(4-) + H2O + pyruvate => adenosine 5'-monophosphate(2-) + 2 hydron + phosphonatoenolpyruvate + phosphate in the cytosol. phosphoenolpyruvate synthase (EC 2.7.9.2), encoded by DHOJBIPI_02333.
- glyceraldehyde 3-phosphate(2-) + NAD(1-) + phosphate <=> 3-phosphonato-D-glyceroyl phosphate(4-) + hydron + NADH(2-) in the cytosol. glyceraldehyde-3-phosphate dehydrogenase (EC 1.2.1.12, 1.2.1.59), encoded by DHOJBIPI_02205 or DHOJBIPI_02672.
- 3-phosphonato-D-glycerate(3-) + ATP(4-) <=> 3-phosphonato-D-glyceroyl phosphate(4-) + ADP(3-) in the cytosol. phosphoglycerate kinase (EC 2.7.2.3), encoded by DHOJBIPI_00966.
- 2-phosphonato-D-glycerate(3-) <=> H2O + phosphonatoenolpyruvate in the cytosol. enolase (EC 4.2.1.11), encoded by DHOJBIPI_01125.
- ATP(4-) + beta-D-fructofuranose 6-phosphate(2-) => ADP(3-) + beta-D-fructofuranose 1,6-bisphosphate(4-) + hydron in the cytosol. phosphofructokinase (EC 2.7.1.11), encoded by DHOJBIPI_04853 or DHOJBIPI_02264.
- beta-D-fructofuranose 1,6-bisphosphate(4-) + H2O => beta-D-fructofuranose 6-phosphate(2-) + phosphate in the cytosol. fructose-bisphosphatase (EC 3.1.3.11), encoded by DHOJBIPI_04477 or DHOJBIPI_04844 or DHOJBIPI_00957 or DHOJBIPI_00006.
- D-glucopyranose 6-phosphate(2-) <=> beta-D-fructofuranose 6-phosphate(2-) in the cytosol. glucose-6-phosphate isomerase (EC 5.3.1.9), encoded by DHOJBIPI_04735.
- beta-D-fructofuranose 6-phosphate(2-) <=> dihydroxyacetone + glyceraldehyde 3-phosphate(2-) in the cytosol. fructose 6-phosphate aldolase (EC 4.1.2), encoded by DHOJBIPI_03434 or DHOJBIPI_04818.
- beta-D-fructofuranose 1,6-bisphosphate(4-) <=> glycerone phosphate(2-) + glyceraldehyde 3-phosphate(2-) in the cytosol. fructose-bisphosphate aldolase (EC 4.1.2.13), encoded by DHOJBIPI_00967 or DHOJBIPI_01788.
- glycerone phosphate(2-) <=> glyceraldehyde 3-phosphate(2-) in the cytosol. triose-phosphate isomerase (EC 5.3.1.1), encoded by DHOJBIPI_04850.
- coenzyme A(4-) + NAD(1-) + pyruvate => acetyl-CoA(4-) + CO2 + NADH(2-) in the cytosol. pyruvate dehydrogenase (EC 1.2.1, 1.2.1.51, 1.2.4.1), encoded by DHOJBIPI_04184 and DHOJBIPI_04183 and DHOJBIPI_04185.
- D-glucopyranose 6-phosphate(2-) + H2O => D-glucopyranose + phosphate in the cytosol. glucose-6-phosphate phosphatase (EC 3.1.3.58, 3.1.3.9), encoded by DHOJBIPI_03437 or DHOJBIPI_04945 or DHOJBIPI_01600.
- D-glucopyranose 1-phosphate(2-) + H2O => D-glucopyranose + phosphate in the periplasm. Glucose-1-phosphatase (EC 3.1.3.10), encoded by DHOJBIPI_03256 or DHOJBIPI_03917.
- 2-phosphonato-D-glycerate(3-) <=> 3-phosphonato-D-glycerate(3-) in the cytosol. phosphoglycerate mutase (EC 5.4.2.1, 5.4.2.11, 5.4.2.12), encoded by DHOJBIPI_03567 or DHOJBIPI_00152.

Genes: DHOJBIPI_04477, DHOJBIPI_04844, DHOJBIPI_00957, DHOJBIPI_00006, DHOJBIPI_00379, DHOJBIPI_02127, DHOJBIPI_02360, DHOJBIPI_01600, DHOJBIPI_04889, DHOJBIPI_01125, DHOJBIPI_00967, DHOJBIPI_01788, DHOJBIPI_02333, DHOJBIPI_04735, DHOJBIPI_00966, DHOJBIPI_03434, DHOJBIPI_04818, DHOJBIPI_02205, DHOJBIPI_02672, DHOJBIPI_01499, DHOJBIPI_04184, DHOJBIPI_04183, DHOJBIPI_04185, DHOJBIPI_03437, DHOJBIPI_04945, DHOJBIPI_03256, DHOJBIPI_03917, DHOJBIPI_04853, DHOJBIPI_02264, DHOJBIPI_03567, DHOJBIPI_00152, DHOJBIPI_04850